Phenylalanine metabolism in Sulfolobus acidocaldarius Ron12/I
Subsystem of Path2Models BMID000000142769, a genome-scale metabolic model of Sulfolobus acidocaldarius Ron12/I. It holds 8 reactions and 6 genes.
The model assigns no subsystems; reactions are grouped by the KEGG pathway of their KEGG reaction, so a group may be only a fragment of its pathway. Arrows are two-way because the pipeline did not curate directions.

1. Phenylacetate:CoA ligase (MNXR4073_i), EC 6.2.1.-, 6.2.1.30
   diphosphate(3-) + AMP + phenylacetyl-CoA(4-) ⇌ CoA + ATP + phenylacetate  (intracellular)
   Genes: SACRON12I_RS11080 [SacRon12I_11410]
   KEGG R02539

2. Phenethylamine:oxygen oxidoreductase (deaminating) (MNXR4149_i), EC 1.4.3.21, 1.4.3.22, 1.4.3.4, 1.4.3.6
   H2O + dioxygen + phenylethylamine ⇌ NH4(+) + hydrogen peroxide + phenylacetaldehyde  (intracellular)
   Genes: SACRON12I_RS10545 [SacRon12I_10875]
   KEGG R02613

3. L-phenylalanine:NAD+ oxidoreductase (deaminating) (MNXR7121_i), EC 1.4.1.20, 1.4.1.9
   H2O + NAD(+) + L-phenylalanine ⇌ H(+) + NADH(2-) + NH4(+) + keto-phenylpyruvate  (intracellular)
   Genes: SACRON12I_RS02200 [SacRon12I_02225] or SACRON12I_RS06835 [SacRon12I_06950] or hisC [SacRon12I_07645]
   KEGG R00688

4. trans-cinnamate,NADH:oxygen oxidoreductase (2,3-hydroxylating) (MNXR1169_i), EC 1.14.12.19
   H(+) + NADH(2-) + dioxygen + (2E)-3-phenylprop-2-enoate ⇌ (2E)-3-(cis-5,6-dihydroxycyclohexa-1,3-dien-1-yl)prop-2-enoate + NAD(+)  (intracellular)
   Genes: SACRON12I_RS09955 [SacRon12I_10260]
   KEGG R06783

5. 3-phenylpropanoate,NADH:oxygen oxidoreductase (2,3-hydroxylating) (MNXR4410_i), EC 1.14.12.19
   H(+) + NADH(2-) + 3-phenylpropionate + dioxygen ⇌ 3-(cis-5,6-dihydroxycyclohexa-1,3-dienyl)propanoate + NAD(+)  (intracellular)
   Genes: SACRON12I_RS09955 [SacRon12I_10260]
   KEGG R06782

6. L-Phenylalanine:oxygen oxidoreductase (deaminating) (MNXR10200_i), EC 1.4.3.2
   H2O + dioxygen + L-phenylalanine ⇌ NH4(+) + keto-phenylpyruvate + hydrogen peroxide  (intracellular)
   Genes: SACRON12I_RS02200 [SacRon12I_02225] or SACRON12I_RS06835 [SacRon12I_06950] or hisC [SacRon12I_07645]
   KEGG R00689

7. L-Phenylalanine:2-oxoglutarate aminotransferase (MNXR32168_i), EC 2.6.1.1, 2.6.1.24, 2.6.1.42, 2.6.1.5, 2.6.1.57, 2.6.1.58, 2.6.1.60, 2.6.1.7, 2.6.1.9
   2-oxoglutarate + L-phenylalanine ⇌ keto-phenylpyruvate + L-glutamate  (intracellular)
   Genes: SACRON12I_RS02200 [SacRon12I_02225] or hisC [SacRon12I_07645] or SACRON12I_RS06835 [SacRon12I_06950]
   KEGG R00694

8. L-phenylalanine:pyruvate aminotransferase (MNXR8072_i), EC 2.6.1.58
   pyruvate + L-phenylalanine ⇌ keto-phenylpyruvate + L-alanine zwitterion  (intracellular)
   Genes: SACRON12I_RS02200 [SacRon12I_02225] or SACRON12I_RS06835 [SacRon12I_06950] or hisC [SacRon12I_07645]
   KEGG R00692

Genes: SACRON12I_RS11080, SACRON12I_RS10545, SACRON12I_RS02200, hisC, SACRON12I_RS06835, SACRON12I_RS09955